One subsystem of SRR9220367.asm1 (Gibbons-Lab/2021_microbiome_course_data), a genome-scale metabolic model of an organism or community that the file does not name: 19 reactions and 15 genes.
The model file names no subsystems; reactions are grouped by the subsystem or pathway that their identifiers have in BiGG, VMH, KEGG or MetaCyc, so a group may be only a fragment of its pathway.

1. Acyl CoA dehydrogenase  isobutyryl CoA, EC 1.3.99.2
   2 Isobutyryl-CoA + O2 → 2 2-Methylprop-2-enoyl-CoA + 2 H2O  (cytosol)
   MetaNetX MNXR95362

2. Dihydroxy-acid dehydratase (2,3-dihydroxy-3-methylbutanoate), EC 4.2.1.9
   (R)-2,3-Dihydroxy-3-methylbutanoate → 3-Methyl-2-oxobutanoate + H2O  (cytosol)
   Genes: k141_9_84
   Rhea 24809, 24810; KEGG R04441; MetaNetX MNXR97358

3. 2-isopropylmalate synthase, EC 2.3.3.13
   3-Methyl-2-oxobutanoate + Acetyl-CoA + H2O → 3-Carboxy-3-hydroxy-4-methylpentanoate + Coenzyme A + H+  (cytosol)
   Genes: k141_15_129
   Rhea 21524, 21525; KEGG R01213; MetaNetX MNXR100879

4. 2-isopropylmalate hydratase, EC 4.2.1.33
   2-Isopropylmaleate + H2O ⇌ 3-Carboxy-3-hydroxy-4-methylpentanoate  (cytosol)
   Genes: k141_15_167 or k141_15_168 or (k141_15_167 and k141_15_168)
   Rhea 16293, 16294; KEGG R03968; MetaNetX MNXR100826

5. Valine transaminase, EC 2.6.1.42, 2.6.1.6
   2-Oxoglutarate + L-Valine ⇌ 3-Methyl-2-oxobutanoate + L-Glutamate  (cytosol)
   Genes: k141_9_311
   Rhea 24813, 24814; KEGG R01214; MetaNetX MNXR96230

6. Valine-pyruvate aminotransferase, EC 2.6.1.66
   3-Methyl-2-oxobutanoate + L-Alanine ⇌ Pyruvate + L-Valine  (cytosol)
   Genes: k141_17_260
   Rhea 22912, 22913; KEGG R01215; MetaNetX MNXR105217

7. 2-aceto-2-hydroxybutanoate synthase, EC 2.2.1.6
   2-Oxobutanoate + H+ + Pyruvate → (S)-2-Aceto-2-hydroxybutanoate + CO2  (cytosol)
   Genes: k141_15_204 or k141_15_205 or (k141_15_204 and k141_15_205)
   Rhea 27654, 27655; KEGG R08648; MetaNetX MNXR95260

8. Ketol-acid reductoisomerase (2-Acetolactate), EC 1.1.1.86
   (S)-2-Aceto-2-hydroxybutanoate + H+ + Nicotinamide adenine dinucleotide phosphate - reduced ⇌ (R)-2,3-Dihydroxy-3-methylpentanoate + Nicotinamide adenine dinucleotide phosphate  (cytosol)
   Genes: k141_15_43 or k141_15_44
   Rhea 13493, 13494; MetaNetX MNXR100902

9. Dihydroxy-acid dehydratase (2,3-dihydroxy-3-methylpentanoate), EC 4.2.1.9
   (R)-2,3-Dihydroxy-3-methylpentanoate → (S)-3-Methyl-2-oxopentanoate + H2O  (cytosol)
   Genes: k141_9_84
   Rhea 27694, 27695; KEGG R05070; MetaNetX MNXR97359

10. Isoleucine transaminase, EC 2.6.1.42
   2-Oxoglutarate + L-Isoleucine ⇌ (S)-3-Methyl-2-oxopentanoate + L-Glutamate  (cytosol)
   Genes: k141_9_311
   Rhea 24801, 24802; KEGG R02199; MetaNetX MNXR96228

11. Leucine transaminase, EC 2.6.1.42, 2.6.1.6, 2.6.1.67
   2-Oxoglutarate + L-Leucine ⇌ 4-Methyl-2-oxopentanoate + L-Glutamate  (cytosol)
   Genes: k141_9_311
   Rhea 18321, 18322; KEGG R01090; MetaNetX MNXR96229

12. Acetolactate synthase, EC 2.2.1.6
   H+ + 2 Pyruvate → (S)-2-Acetolactate + CO2  (cytosol)
   Genes: k141_15_204 or k141_15_205 or (k141_15_204 and k141_15_205)
   Rhea 25249, 25250; KEGG R00226; MetaNetX MNXR95271

13. Ketol-acid reductoisomerase (2,3-dihydroxy-3-methylbutanoate), EC 1.1.1.383, 1.1.1.86
   (R)-2,3-Dihydroxy-3-methylbutanoate + Nicotinamide adenine dinucleotide phosphate ⇌ (S)-2-Acetolactate + H+ + Nicotinamide adenine dinucleotide phosphate - reduced  (cytosol)
   Genes: k141_15_43 or k141_15_44
   Rhea 22068, 22069; KEGG R04439; MetaNetX MNXR97523

14. IBHH
   2 methylbutyraldehyde + Nicotinamide adenine dinucleotide - reduced ⇌ H+ + Isobutanol + Nicotinamide adenine dinucleotide  (cytosol)
   Genes: k141_15_312 or k141_15_399

15. 3-isopropylmalate dehydrogenase, EC 1.1.1.85
   3-Carboxy-2-hydroxy-4-methylpentanoate + Nicotinamide adenine dinucleotide → 3-Carboxy-4-methyl-2-oxopentanoate + H+ + Nicotinamide adenine dinucleotide - reduced  (cytosol)
   Genes: k141_2_11
   Rhea 10892, 10893; KEGG R04426; MetaNetX MNXR100878

16. 2-Oxo-4-methyl-3-carboxypentanoate decarboxylation, EC 1.1.1.85
   3-Carboxy-4-methyl-2-oxopentanoate + H+ → 4-Methyl-2-oxopentanoate + CO2  (cytosol)
   Genes: k141_2_11 (can also be spontaneous)
   Rhea 25078, 25079; KEGG R01652; MetaNetX MNXR102180

17. 3-isopropylmalate dehydratase, EC 4.2.1.33
   3-Carboxy-2-hydroxy-4-methylpentanoate ⇌ 2-Isopropylmaleate + H2O  (cytosol)
   Genes: k141_15_167 or k141_15_168 or (k141_15_167 and k141_15_168)
   Rhea 10676, 10677; KEGG R04001; MetaNetX MNXR100827

18. L-threonine deaminase, EC 4.3.1.19
   L-Threonine → 2-Oxobutanoate + Ammonium  (cytosol)
   Genes: k141_13_4 or k141_15_204 or k141_15_205 or k141_9_209
   Rhea 22108, 22109; KEGG R00996; MetaNetX MNXR104714

19. Isoleucine biosynthesi step i
   2-Oxobutanoate + Hydroxy ethyl Thiamin diphosphate → (S)-2-Aceto-2-hydroxybutanoate + Thiamine diphosphate  (cytosol)
   Genes: k141_15_205 or (k141_15_204 and k141_15_205)
   MetaNetX MNXR105294

Subsystem: Valine, leucine, and isoleucine metabolism